Reactions with no subsystem in Megasphaera sp. UBA1696 (metagenomic species pangenome msp_1365) (part 1 of 3)
Subsystem of Gut microbiome atlas model msp_1365, a genome-scale metabolic model of Megasphaera sp. UBA1696 (metagenomic species pangenome msp_1365). It holds 460 reactions.

- Phosphate + PPi => H2O + Triphosphate in the cytosol. Triphosphate phosphohydrolase (EC 3.6.1.25, 3.6.1.1), no gene assigned.
- ADP + H+ + Triphosphate => ATP + PPi in the cytosol. ATP:polyphosphate phosphotransferase (EC 2.7.4.1), no gene assigned.
- AMP + H+ + Triphosphate <=> ADP + PPi in the cytosol. adenylate kinase (Inorganic triphosphate) (EC 2.7.4.3), no gene assigned.
- H2O + Adenosine 3-5-bisphosphate => Phosphate + AMP + H+ in the cytosol. Adenosine 3',5'-bisphosphate 3'(2')-phosphohydrolase (EC 3.1.3.7), no gene assigned.
- NH3 + S-Inosyl-L-homocysteine => H2O + S-Adenosyl-homocysteine + H+ in the cytosol. S-Adenosyl-L-homocysteine aminohydrolase (EC 3.5.4.28), no gene assigned.
- 2 S-Adenosyl-L-methionine + 2 H+ + Uroporphyrin III <=> 2 S-Adenosyl-homocysteine + Sirohydrochlorin in the cytosol. S-Adenosyl-L-methionine:uroporphyrin-III C-methyltransferase (EC 2.1.1.107), no gene assigned.
- S-Adenosyl-L-methionine + Cobalt-precorrin 2 <=> S-Adenosyl-homocysteine + H+ + Cobalt-precorrin 3 in the cytosol. S-adenosyl-L-methionine:cobalt-factor-II C20-methyltransferase (EC 2.1.1.151), no gene assigned.
- 2 S-Adenosyl-L-methionine + UroporphyrinogenIII <=> 2 S-Adenosyl-homocysteine + 4 H+ + Sirohydrochlorin in the cytosol. uroporphyrinogen methyltransferase (EC 2.1.1.107), no gene assigned.
- Fe2+ + Sirohydrochlorin <=> 2 H+ + Siroheme in the cytosol. sirohydrochlorin ferrochelatase, no gene assigned.
- 54.613 H2O + 59.98 ATP + 0.001787 NAD + 4.5e-05 NADH + 0.000335 NADPH + 0.000112 NADP + 0.000168 CoA + 0.01128 NH3 + 0.000223 FAD + 0.000223 Pyridoxal phosphate + 0.000223 S-Adenosyl-L-methionine + 0.000279 Acetyl-CoA + 0.2557 L-Glutamate + 0.000223 Heme + 0.003008 Mn2+ + 0.5953 Glycine + 0.003008 Zn2+ + 0.4991 L-Alanine + 0.2091 GTP + 0.3334 L-Lysine + 0.2342 L-Aspartate + 0.000223 GSH + 0.00376 Sulfate + 0.2874 L-Arginine + 0.1298 CTP + 0.2557 L-Glutamine + 0.2097 L-Serine + 0.000223 TPP + 0.003008 Cu2+ + 0.1493 L-Methionine + 0.1401 UTP + 0.004512 Ca2+ + 0.05523 L-Tryptophan + 0.18 L-Phenylalanine + 0.134 L-Tyrosine + 3.1e-05 Malonyl-CoA + 9.8e-05 Succinyl-CoA + 0.08899 L-Cysteine + 0.000223 Tetrahydrofolate + 0.004512 Cl- + 0.4378 L-Leucine + 0.02481 dATP + 0.03327 Putrescine + 0.0921 L-Histidine + 0.000223 5-10-Methylenetetrahydrofolate + 0.2148 L-Proline + 0.2342 L-Asparagine + 0.003008 Co2+ + 0.4119 L-Valine + 0.2465 L-Threonine + 0.000223 10-Formyltetrahydrofolate + 0.000223 Chorismate + 0.000223 Riboflavin + 0.02561 dGTP + 0.007519 Mg + 0.006744 Spermidine + 0.2823 L-Isoleucine + 0.000223 5-Methyltetrahydrofolate + 0.02561 dCTP + 0.02481 TTP + 0.000223 Siroheme + 5.5e-05 Bactoprenyl diphosphate + 0.006767 Fe2+ + 0.006767 fe3 + 0.001345 two linked disacharide tripeptide murein units (uncrosslinked, middle of chain) + 0.000605 two disacharide linked murein units, tripeptide crosslinked tetrapeptide (A2pm->D-ala) (middle of chain) + 0.005381 two linked disacharide tetrapeptide murein units (uncrosslinked, middle of chain) + 0.005448 two disacharide linked murein units, tetrapeptide corsslinked tetrapeptide (A2pm->D-ala) (middle of chain) + 0.000673 three disacharide linked murein units (tetrapeptide crosslinked tetrapeptide (A2pm->D-ala) & tetrapeptide corsslinked tetrapeptide (A2pm->D-ala)) (middle of chain) => 59.81 ADP + 58.8062 Phosphate + 0.7498 PPi + 59.81 H+ + Biomass in the cytosol. Biomass_Bacteria, no gene assigned.
- H2O + H+ + 2,3-Diaminopropionate => 2 NH3 + Pyruvate in the cytosol. 2,3-Diaminopropionate ammonia-lyase (EC 4.3.1.15), no gene assigned.
- H2O + Cystathionine <=> NH3 + Pyruvate + Homocysteine in the cytosol. Cystathionine L-homocysteine-lyase (deaminating) (EC 4.4.1.8), no gene assigned.
- TPP + ALCTT <=> Pyruvate + 2-Hydroxyethyl-ThPP in the cytosol. 2-Acetolactate pyruvate-lyase (carboxylating) (EC 2.2.1.6), no gene assigned.
- CoA + Pyruvate + Oxidizedferredoxin => CO2 + Acetyl-CoA + H+ + Reducedferredoxin in the cytosol. rxn05938 (EC 1.2.7.1), no gene assigned.
- Acetyl-CoA + Maltose => CoA + Acetyl-maltose in the cytosol. Acetyl-CoA:maltose O-acetyltransferase (EC 2.3.1.79), no gene assigned.
- Acetyl-CoA + Bekanamycin => CoA + H+ + N6'-Acetylkanamycin-B in the cytosol. Acetyl-CoA:kanamycin-B N6'-acetyltransferase (EC 2.3.1.82), no gene assigned.
- Acetyl-CoA + beta-D-Galactoside => CoA + 6-Acetyl-beta-D-galactoside in the cytosol. Acyl-CoA:beta-D-galactoside 6-acetyltransferase (EC 2.3.1.18), no gene assigned.
- Acetyl-CoA + D-Glucose => CoA + 6-Acetyl-D-glucose in the cytosol. D-glucose O-acetyltransferase (EC 2.3.1.79), no gene assigned.
- Acetyl-CoA + Histone-L-lysine => CoA + Acetylhistone in the cytosol. Acetyl-CoA:histone acetyltransferase (EC 2.3.1.48), no gene assigned.
- Acetyl-CoA + Phosphinothricin <=> CoA + N-Acetylphinothricin in the cytosol. acetyl-CoA:phosphinothricin N-acetyltransferase (EC 2.3.1.183), no gene assigned.
- CoA + 2-Oxobutyrate + Oxidizedferredoxin <=> CO2 + H+ + Propionyl-CoA + Reducedferredoxin in the cytosol. 2-oxobutanoate:ferredoxin 2-oxidoreductase (CoA-propionylating) (EC 1.2.7.1, 1.2.7.2), no gene assigned.
- CO2 + H+ + S-2-(Indol-3-yl)acetyl-CoA + Reducedferredoxin => CoA + Indolepyruvate + Oxidizedferredoxin in the cytosol. 3-(indol-3-yl)pyruvate:ferredoxin oxidoreductase (EC 1.2.7.8), no gene assigned.
- 2 Oxidizedferredoxin + H2 => 2 H+ + 2 Reducedferredoxin in the cytosol. Reduced ferredoxin:H+ oxidoreductase (EC 1.12.7.2), no gene assigned.
- Pyruvate + H+ + Protein N-pros-phosphohistidine => Phosphoenolpyruvate + Protein histidine in the cytosol. Phosphoenolpyruvate:protein-L-histidine N-pros-phosphotransferase (EC 2.7.3.9), no gene assigned.
- Phosphoenolpyruvate + CDP => Pyruvate + CTP in the cytosol. CTP:pyruvate O2-phosphotransferase (EC 2.7.1.40), no gene assigned.
- CoA + Pyruvate + FMN + H+ => CO2 + Acetyl-CoA + FMNH2 in the cytosol. PDH2 (EC 1.2.7.1), no gene assigned.
- 5-10-Methylenetetrahydrofolate + dUMP + FMNH2 <=> FMN + Tetrahydrofolate + dTMP in the cytosol. TMDSf (EC 2.1.1.45), no gene assigned.
- NAD + Tetrahydrofolate => NADH + 3 H+ + Folate in the cytosol. 5,6,7,8-Tetrahydrofolate:NAD+ oxidoreductase (EC 1.5.1.3), no gene assigned.
- NADP + Tetrahydrofolate => NADPH + 3 H+ + Folate in the cytosol. 5,6,7,8-Tetrahydrofolate:NADP+ oxidoreductase (EC 1.5.1.3), no gene assigned.
- Pyruvate + dCTP <=> Phosphoenolpyruvate + dCDP in the cytosol. rxn90004 (EC 2.7.1.40), no gene assigned.
- UDP + Phosphoenolpyruvate => Pyruvate + UTP in the cytosol. UTP:pyruvate O2-phosphotransferase (EC 2.7.1.40), no gene assigned.
- Pyruvate + TTP <=> Phosphoenolpyruvate + dTDP in the cytosol. rxn90005 (EC 2.7.1.40), no gene assigned.
- Phosphoenolpyruvate + IDP => Pyruvate + ITP in the cytosol. ITP:pyruvate O2-phosphotransferase (EC 2.7.1.40), no gene assigned.
- D-Glucose + ITP => D-glucose-6-phosphate + IDP in the cytosol. ITP:D-hexose 6-phosphotransferase (EC 2.7.1.1), no gene assigned.
- D-glucose-6-phosphate <=> D-fructose-6-phosphate in the cytosol. D-Glucose-6-phosphate ketol-isomerase (EC 5.3.1.9), no gene assigned.
- PPi + D-fructose-6-phosphate => Phosphate + H+ + D-fructose-1,6-bisphosphate in the cytosol. Pyrophosphate:D-fructose-6-phosphate 1-phosphotransferase (EC 2.7.1.90), no gene assigned.
- CTP + D-fructose-6-phosphate => CDP + D-fructose-1,6-bisphosphate in the cytosol. CTP:D-fructose-6-phosphate 1-phosphotransferase (EC 2.7.1.11), no gene assigned.
- UTP + D-fructose-6-phosphate => UDP + D-fructose-1,6-bisphosphate in the cytosol. UTP:D-fructose-6-phosphate 1-phosphotransferase (EC 2.7.1.11), no gene assigned.
- ITP + D-fructose-6-phosphate => IDP + D-fructose-1,6-bisphosphate in the cytosol. ITP:D-fructose-6-phosphate 1-phosphotransferase (EC 2.7.1.11), no gene assigned.
- ITP + D-Hexose <=> IDP + D-Hexose 6-phosphate in the cytosol. ITP:D-hexose 6-phosphotransferase (EC 2.7.1.1), no gene assigned.
- AMP + ITP <=> ADP + IDP in the cytosol. adentylate kinase (ITP) (EC 2.7.4.3), no gene assigned.
- ITP + D-Fructose => D-fructose-6-phosphate + IDP in the cytosol. ITP:D-hexose 6-phosphotransferase (EC 2.7.1.1), no gene assigned.
- ITP + D-Mannose => IDP + D-mannose-6-phosphate in the cytosol. ITP:D-hexose 6-phosphotransferase (EC 2.7.1.1), no gene assigned.
- ITP + Sedoheptulose7-phosphate => IDP + Sedoheptulose 1,7-bisphosphate in the cytosol. ITP:Sedoheptulose 7-phosphate 1-phosphotransferase (EC 2.7.1.11), no gene assigned.
- ITP + GLUM => IDP + D-Glucosamine phosphate in the cytosol. ITP:D-hexose 6-phosphotransferase (EC 2.7.1.1), no gene assigned.
- ITP + Sorbitol => IDP + Sorbitol 6-phosphate in the cytosol. ITP:D-hexose 6-phosphotransferase (EC 2.7.1.1), no gene assigned.
- UTP + Sedoheptulose7-phosphate => UDP + Sedoheptulose 1,7-bisphosphate in the cytosol. UTP:Sedoheptulose 7-phosphate 1-phosphotransferase (EC 2.7.1.11), no gene assigned.
- UTP + N-Acetyl-D-glucosamine1-phosphate <=> PPi + UDP-N-acetyl-D-galactosamine in the cytosol. UDP-N-acetylglucosamine diphosphorylase (EC 2.7.7.23), no gene assigned.
- CTP + Sedoheptulose7-phosphate => CDP + Sedoheptulose 1,7-bisphosphate in the cytosol. CTP:Sedoheptulose 7-phosphate 1-phosphotransferase (EC 2.7.1.11), no gene assigned.
- CTP + 1,2-didodecanoyl-sn-glycerol 3-phosphate <=> PPi + CDP-1,2-didodecanoylglycerol in the cytosol. CDP-diacylglycerol synthetase (n-C12:0) (EC 2.7.7.41), no gene assigned.
- L-Serine + CDP-1,2-didodecanoylglycerol => CMP + H+ + phosphatidylserine didodecanoyl in the cytosol. Phosphatidylserine syntase (n-C12:0) (EC 2.7.8.8), no gene assigned.
- 2 H+ + phosphatidylserine didodecanoyl <=> CO2 + phosphatidylethanolamine didodecanoyl in the cytosol. Phosphatidylserine decarboxylase (n-C12:0) (EC 4.1.1.65), no gene assigned.
- CTP + 1,2-ditetradecanoyl-sn-glycerol 3-phosphate <=> PPi + CDP-1,2-ditetradecanoylglycerol in the cytosol. CDP-diacylglycerol synthetase (n-C14:0) (EC 2.7.7.41), no gene assigned.
- L-Serine + CDP-1,2-ditetradecanoylglycerol => CMP + H+ + phosphatidylserine ditetradecanoyl in the cytosol. Phosphatidylserine syntase (n-C14:0) (EC 2.7.8.8), no gene assigned.
- 2 H+ + phosphatidylserine ditetradecanoyl <=> CO2 + phosphatidylethanolamine ditetradecanoyl in the cytosol. Phosphatidylserine decarboxylase (n-C14:0) (EC 4.1.1.65), no gene assigned.
- CTP + 1,2-ditetradec-7-enoyl-sn-glycerol 3-phosphate <=> PPi + CDP-1,2-ditetradec-7-enoylglycerol in the cytosol. CDP-diacylglycerol synthetase (n-C14:1) (EC 2.7.7.41), no gene assigned.
- L-Serine + CDP-1,2-ditetradec-7-enoylglycerol => CMP + H+ + phosphatidylserine ditetradec-7-enoyl in the cytosol. Phosphatidylserine syntase (n-C14:1) (EC 2.7.8.8), no gene assigned.
- 2 H+ + phosphatidylserine ditetradec-7-enoyl <=> CO2 + phosphatidylethanolamine ditetradec-7-enoyl in the cytosol. Phosphatidylserine decarboxylase (n-C14:1) (EC 4.1.1.65), no gene assigned.
- CTP + 1,2-dihexadecanoyl-sn-glycerol 3-phosphate <=> PPi + CDP-1,2-dihexadecanoylglycerol in the cytosol. CDP-diacylglycerol synthetase (n-C16:0) (EC 2.7.7.41), no gene assigned.
- L-Serine + CDP-1,2-dihexadecanoylglycerol => CMP + H+ + phosphatidylserine dihexadecanoyl in the cytosol. Phosphatidylserine syntase (n-C16:0) (EC 2.7.8.8), no gene assigned.
- 2 H+ + phosphatidylserine dihexadecanoyl <=> CO2 + phosphatidylethanolamine dihexadecanoyl in the cytosol. Phosphatidylserine decarboxylase (n-C16:0) (EC 4.1.1.65), no gene assigned.
- CTP + 1,2-dihexadec-9-enoyl-sn-glycerol 3-phosphate <=> PPi + CDP-1,2-dihexadec-9-enoylglycerol in the cytosol. CDP-diacylglycerol synthetase (n-C16:1) (EC 2.7.7.41), no gene assigned.
- L-Serine + CDP-1,2-dihexadec-9-enoylglycerol => CMP + H+ + phosphatidylserine dihexadec-9-enoyl in the cytosol. Phosphatidylserine syntase (n-C16:1) (EC 2.7.8.8), no gene assigned.
- 2 H+ + phosphatidylserine dihexadec-9-enoyl <=> CO2 + phosphatidylethanolamine dihexadec-9enoyl in the cytosol. Phosphatidylserine decarboxylase (n-C16:1) (EC 4.1.1.65), no gene assigned.
- 2 S-Adenosyl-L-methionine + phosphatidylethanolamine dihexadec-9enoyl => 2 S-Adenosyl-homocysteine + 3 H+ + cyclopropane phosphatidylethanolamine dihexadec-9,10-cyclo-anoyl in the cytosol. cyclopropane fatty acid synthase (Phosphatidylethanolamine, n-C16:0) (EC 2.1.1.79), no gene assigned.
- CTP + 1,2-dioctadecanoyl-sn-glycerol 3-phosphate <=> PPi + CDP-1,2-dioctadecanoylglycerol in the cytosol. CDP-diacylglycerol synthetase (n-C18:0) (EC 2.7.7.41), no gene assigned.
- L-Serine + CDP-1,2-dioctadecanoylglycerol => CMP + H+ + phosphatidylserine dioctadecanoyl in the cytosol. Phosphatidylserine syntase (n-C18:0) (EC 2.7.8.8), no gene assigned.
- 2 H+ + phosphatidylserine dioctadecanoyl <=> CO2 + phosphatidylethanolamine dioctadecanoyl in the cytosol. Phosphatidylserine decarboxylase (n-C18:0) (EC 4.1.1.65), no gene assigned.
- CTP + 1,2-dioctadec-11-enoyl-sn-glycerol 3-phosphate <=> PPi + CDP-1,2-dioctadec-11-enoylglycerol in the cytosol. CDP-diacylglycerol synthetase (n-C18:1) (EC 2.7.7.41), no gene assigned.
- L-Serine + CDP-1,2-dioctadec-11-enoylglycerol => CMP + H+ + phosphatidylserine dioctadec-11-enoyl in the cytosol. Phosphatidylserine syntase (n-C18:1) (EC 2.7.8.8), no gene assigned.
- 2 H+ + phosphatidylserine dioctadec-11-enoyl <=> CO2 + phosphatidylethanolamine dioctadec-11-enoyl in the cytosol. Phosphatidylserine decarboxylase (n-C18:1) (EC 4.1.1.65), no gene assigned.
- 2 S-Adenosyl-L-methionine + phosphatidylethanolamine dioctadec-11-enoyl => 2 S-Adenosyl-homocysteine + 3 H+ + cyclopropane phosphatidylethanolamine dioctadec-11,12-cyclo-anoyl in the cytosol. cyclopropane fatty acid synthase (Phosphatidylethanolamine, n-C18:0) (EC 2.1.1.79), no gene assigned.
- CTP + flavodoxin (reduced) <=> H2O + dCTP + flavodoxin (oxidized) in the cytosol. ribonucleoside-triphosphate reductase (CTP) (flavodoxin), no gene assigned.
- NADPH + H+ + flavodoxin (oxidized) <=> NADP + flavodoxin (reduced) in the cytosol. flavodoxin reductase (NADPH) (EC 1.18.1.2), no gene assigned.
- ATP + flavodoxin (reduced) <=> H2O + dATP + flavodoxin (oxidized) in the cytosol. ribonucleoside-triphosphate reductase (ATP) (flavodoxin), no gene assigned.
- H+ + dATP + 3-Phosphoglycerate <=> dADP + 1,3-Bisphospho-D-glycerate in the cytosol. rxn90003 (EC 2.7.2.3), no gene assigned.
- H2O + 1,3-Bisphospho-D-glycerate => Phosphate + 2 H+ + 3-Phosphoglycerate in the cytosol. 3-Phospho-D-glyceroyl phosphate phosphohydrolase (EC 3.6.1.7), no gene assigned.
- H+ + 3-Phosphoglycerate + dGTP <=> 1,3-Bisphospho-D-glycerate + dGDP in the cytosol. rxn90002 (EC 2.7.2.3), no gene assigned.
- CTP + L-Cysteine + 4-phosphopantothenate => Phosphate + H+ + CDP + (R)-4'-Phosphopantothenoyl-L-cysteine in the cytosol. phosphopantothenate-cysteine ligase (EC 6.3.2.5), no gene assigned.
- CTP + 1,2-diisoheptadecanoyl-sn-glycerol 3-phosphate <=> PPi + CDP-1,2-diisoheptadecanoylglycerol in the cytosol. isoheptadecanoyl-phosphatidate cytidylyltransferase (EC 2.7.7.41), no gene assigned.
- L-Serine + CDP-1,2-diisoheptadecanoylglycerol => CMP + H+ + Diisoheptadecanoylphosphatidylserine in the cytosol. isoheptadecanoyl-CDPdiacylglycerol-serine O-phosphatidyltransferase (EC 2.7.8.8), no gene assigned.
- CTP + 1,2-dianteisoheptadecanoyl-sn-glycerol 3-phosphate <=> PPi + CDP-1,2-dianteisoheptadecanoylglycerol in the cytosol. anteisoheptadecanoyl-phosphatidate cytidylyltransferase (EC 2.7.7.41), no gene assigned.
- L-Serine + CDP-1,2-dianteisoheptadecanoylglycerol => CMP + H+ + Dianteisoheptadecanoylphosphatidylserine in the cytosol. anteisoheptadecanoyl-CDPdiacylglycerol-serine O-phosphatidyltransferase (EC 2.7.8.8), no gene assigned.
- CTP + 1,2-diisotetradecanoyl-sn-glycerol 3-phosphate <=> PPi + CDP-1,2-diisotetradecanoylglycerol in the cytosol. isotetradecanoyl-phosphatidate cytidylyltransferase (EC 2.7.7.41), no gene assigned.
- L-Serine + CDP-1,2-diisotetradecanoylglycerol => CMP + H+ + Diisotetradecanoylphosphatidylserine in the cytosol. isotetradecanoyl-CDPdiacylglycerol-serine O-phosphatidyltransferase (EC 2.7.8.8), no gene assigned.
- CTP + 1,2-diisopentadecanoyl-sn-glycerol 3-phosphate <=> PPi + CDP-1,2-diisopentadecanoylglycerol in the cytosol. isopentadecanoyl-phosphatidate cytidylyltransferase (EC 2.7.7.41), no gene assigned.
- L-Serine + CDP-1,2-diisopentadecanoylglycerol => CMP + H+ + Diisopentadecanoylphosphatidylserine in the cytosol. isopentadecanoyl-CDPdiacylglycerol-serine O-phosphatidyltransferase (EC 2.7.8.8), no gene assigned.
- CTP + 1,2-dianteisopentadecanoyl-sn-glycerol 3-phosphate <=> PPi + CDP-1,2-dianteisopentadecanoylglycerol in the cytosol. anteisopentadecanoyl-phosphatidate cytidylyltransferase (EC 2.7.7.41), no gene assigned.
- L-Serine + CDP-1,2-dianteisopentadecanoylglycerol => CMP + H+ + Dianteisopentadecanoylphosphatidylserine in the cytosol. anteisopentadecanoyl-CDPdiacylglycerol-serine O-phosphatidyltransferase (EC 2.7.8.8), no gene assigned.
- CTP + 1,2-diisohexadecanoyl-sn-glycerol 3-phosphate <=> PPi + CDP-1,2-diisohexadecanoylglycerol in the cytosol. isohexadecanoyl-phosphatidate cytidylyltransferase (EC 2.7.7.41), no gene assigned.
- L-Serine + CDP-1,2-diisohexadecanoylglycerol => CMP + H+ + Diisohexadecanoylphosphatidylserine in the cytosol. isohexadecanoyl-CDPdiacylglycerol-serine O-phosphatidyltransferase (EC 2.7.8.8), no gene assigned.
- 2-Oxobutyrate + 2-Hydroxyethyl-ThPP => TPP + 2-Aceto-2-hydroxybutanoate in the cytosol. (S)-2-Aceto-2-hydroxybutanoate pyruvate-lyase (carboxylating) (EC 2.2.1.6), no gene assigned.
- TPP + D-Xylulose5-phosphate <=> Glyceraldehyde3-phosphate + 2-(1,2-Dihydroxyethyl)-TPP in the cytosol. D-xylulose-5-phosphate:thiamin diphosphate (EC 2.2.1.1, 2.2.1.3), no gene assigned.
- TPP + Sedoheptulose7-phosphate <=> ribose-5-phosphate + 2-(1,2-Dihydroxyethyl)-TPP in the cytosol. D-Sedoheptulose-7-phosphate:thiamin diphosphate (EC 2.2.1.1), no gene assigned.
- H2O + Acetamide => NH3 + Acetate in the cytosol. Acetamide amidohydrolase (EC 3.5.1.4), no gene assigned.
- ATP + D-Fructose => ADP + D-fructose-6-phosphate in the cytosol. ATP:D-fructose 6-phosphotransferase (EC 2.7.1.1, 2.7.1.4), no gene assigned.
- H2O + Glycerophosphodiester => Alcohol + Glycerol-3-phosphate in the cytosol. Glycerophosphodiester glycerophosphohydrolase (EC 3.1.4.46), no gene assigned.
- H2O + Alcohol + R-S-S-R => 2 RSH + ROOH in the cytosol. thiol-containing-reductant:hydroperoxide oxidoreductase (EC 1.11.1.15), no gene assigned.
- 2 RSH + ROOH <=> H2O + ROH + R-S-S-R in the cytosol. thiol-containing-reductant:hydroperoxide oxidoreductase (EC 1.11.1.15), no gene assigned.
- Glycerol-3-phosphate + 0.1 Palmitoyl-CoA + 0.03 strcoa + 0.03 Myristoyl-CoA + 0.07 fa11coa + 0.17 fa12coa + 0.01 fa1coa + 0.2 fa3coa + 0.34 fa4coa + 0.05 fa6coa <=> CoA + 0.01 1ag3p_BS in the cytosol. G3POA_BS (EC 2.3.1.15), no gene assigned.
- Glycerol-3-phosphate + 0.1 Palmitoyl-CoA + 0.03 strcoa + 0.03 Myristoyl-CoA + 0.07 Iso-C17:0 CoA + 0.17 Anteiso-C17:0 CoA + 0.01 Iso-C14:0 CoA + 0.2 Iso-C15:0 CoA + 0.34 Anteiso-C15:0 CoA + 0.05 Iso-C16:0 CoA <=> CoA + 0.01 1ag3p_BS in the cytosol. glycerol-3-phosphate O-acyltransferase (EC 2.3.1.15), no gene assigned.
- Glycerol-3-phosphate + Dodecanoyl-ACP => ACP + 1-dodecanoyl-sn-glycerol 3-phosphate in the cytosol. glycerol-3-phosphate acyltransferase (C12:0) (EC 2.3.1.15), no gene assigned.
- CoA + Myristoyl-ACP <=> Myristoyl-CoA + ACP in the cytosol. tetradecanoyl-ACP:[acyl-carrier-protein] transferase (EC 2.3.1.1), no gene assigned.
- Glycerol-3-phosphate + Myristoyl-CoA => CoA + 1-tetradecanoyl-sn-glycerol 3-phosphate in the cytosol. myristoyl-glycerol-3-phosphate O-acyltransferase (EC 2.3.1.15), no gene assigned.
- Myristoyl-ACP + 1-tetradecanoyl-sn-glycerol 3-phosphate => ACP + 1,2-ditetradecanoyl-sn-glycerol 3-phosphate in the cytosol. 1-tetradecanoyl-sn-glycerol 3-phosphate O-acyltransferase (n-C14:0) (EC 2.3.1.51), no gene assigned.
- Tetradecenoyl-ACP + 1-tetradec-7-enoyl-sn-glycerol 3-phosphate <=> ACP + 1,2-ditetradec-7-enoyl-sn-glycerol 3-phosphate in the cytosol. 1-tetradec-7-enoyl-sn-glycerol 3-phosphate O-acyltransferase (n-C14:1) (EC 2.3.1.51), no gene assigned.
- Octadecenoyl-ACP + 1-octadec-11-enoyl-sn-glycerol 3-phosphate <=> ACP + 1,2-dioctadec-11-enoyl-sn-glycerol 3-phosphate in the cytosol. 1-octadec-7-enoyl-sn-glycerol 3-phosphate O-acyltransferase (n-C18:1) (EC 2.3.1.51), no gene assigned.
- Glycerol-3-phosphate + Tetradecenoyl-ACP <=> ACP + 1-tetradec-7-enoyl-sn-glycerol 3-phosphate in the cytosol. glycerol-3-phosphate acyltransferase (C14:1) (EC 2.3.1.15), no gene assigned.
- Glycerol-3-phosphate + Octadecenoyl-ACP <=> ACP + 1-octadec-11-enoyl-sn-glycerol 3-phosphate in the cytosol. glycerol-3-phosphate acyltransferase (C18:1) (EC 2.3.1.15), no gene assigned.
- H2O + 1-octadec-11-enoyl-sn-glycerol 3-phosphate => H+ + Glycerol-3-phosphate + octadecenoate in the cytosol. Lysophospholipase L1 (2-acylglycerophosphotidate, n-C18:1) (periplasm) (EC 3.1.1.5), no gene assigned.
- Glycerol-3-phosphate + Myristoyl-ACP => ACP + 1-tetradecanoyl-sn-glycerol 3-phosphate in the cytosol. glycerol-3-phosphate acyltransferase (C14:0) (EC 2.3.1.15), no gene assigned.
- H2O + 1-tetradecanoyl-sn-glycerol 3-phosphate => H+ + Glycerol-3-phosphate + Myristic acid in the cytosol. Lysophospholipase L1 (2-acylglycerophosphotidate, n-C14:0) (periplasm) (EC 3.1.1.5), no gene assigned.
- Glycerol-3-phosphate + Palmitoyl-ACP => ACP + 1-hexadecanoyl-sn-glycerol 3-phosphate in the cytosol. glycerol-3-phosphate acyltransferase (C16:0) (EC 2.3.1.15), no gene assigned.
- Palmitoyl-ACP + 1-hexadecanoyl-sn-glycerol 3-phosphate => ACP + 1,2-dihexadecanoyl-sn-glycerol 3-phosphate in the cytosol. 1-hexadecanoyl-sn-glycerol 3-phosphate O-acyltransferase (n-C16:0) (EC 2.3.1.51), no gene assigned.
- H2O + 1-hexadecanoyl-sn-glycerol 3-phosphate => H+ + Glycerol-3-phosphate + Palmitate in the cytosol. Lysophospholipase L1 (2-acylglycerophosphotidate, n-C16:0) (periplasm) (EC 3.1.1.5), no gene assigned.
- Glycerol-3-phosphate + Hexadecenoyl-ACP => ACP + 1-hexadec-9-enoyl-sn-glycerol 3-phosphate in the cytosol. glycerol-3-phosphate acyltransferase (C16:1) (EC 2.3.1.15), no gene assigned.
- Hexadecenoyl-ACP + 1-hexadec-9-enoyl-sn-glycerol 3-phosphate => ACP + 1,2-dihexadec-9-enoyl-sn-glycerol 3-phosphate in the cytosol. 1-hexadec-7-enoyl-sn-glycerol 3-phosphate O-acyltransferase (n-C16:1) (EC 2.3.1.51), no gene assigned.
- H2O + 1-hexadec-9-enoyl-sn-glycerol 3-phosphate => H+ + Glycerol-3-phosphate + hexadecenoate in the cytosol. Lysophospholipase L1 (2-acylglycerophosphotidate, n-C16:1) (periplasm) (EC 3.1.1.5), no gene assigned.
- Glycerol-3-phosphate + Octadecanoyl-ACP => ACP + 1-octadecanoyl-sn-glycerol 3-phosphate in the cytosol. glycerol-3-phosphate acyltransferase (C18:0) (EC 2.3.1.15), no gene assigned.
- Octadecanoyl-ACP + 1-octadecanoyl-sn-glycerol 3-phosphate => ACP + 1,2-dioctadecanoyl-sn-glycerol 3-phosphate in the cytosol. 1-octadecanoyl-sn-glycerol 3-phosphate O-acyltransferase (n-C18:0) (EC 2.3.1.51), no gene assigned.
- H2O + 1-octadecanoyl-sn-glycerol 3-phosphate => H+ + Glycerol-3-phosphate + ocdca in the cytosol. Lysophospholipase L1 (2-acylglycerophosphotidate, n-C18:0) (periplasm) (EC 3.1.1.5), no gene assigned.
- Glycerol-3-phosphate + Palmitoyl-CoA => CoA + 1-hexadecanoyl-sn-glycerol 3-phosphate in the cytosol. palmitoyl-glycerol-3-phosphate O-acyltransferase (EC 2.3.1.15), no gene assigned.
- Palmitoyl-CoA + 1-hexadecanoyl-sn-glycerol 3-phosphate => CoA + 1,2-dihexadecanoyl-sn-glycerol 3-phosphate in the cytosol. palmitoyl-1-acylglycerol-3-phosphate O-acyltransferase (EC 2.3.1.51), no gene assigned.
- Glycerol-3-phosphate + fa11coa => CoA + 1-isoheptadecanoyl-sn-glycerol 3-phosphate in the cytosol. isoheptadecanoyl-glycerol-3-phosphate O-acyltransferase (EC 2.3.1.15), no gene assigned.
- fa11coa + 1-isoheptadecanoyl-sn-glycerol 3-phosphate => CoA + 1,2-diisoheptadecanoyl-sn-glycerol 3-phosphate in the cytosol. isoheptadecanoyl-1-acylglycerol-3-phosphate O-acyltransferase (EC 2.3.1.51), no gene assigned.
- Glycerol-3-phosphate + fa12coa => CoA + 1-anteisoheptadecanoyl-sn-glycerol 3-phosphate in the cytosol. anteisoheptadecanoyl-glycerol-3-phosphate O-acyltransferase (EC 2.3.1.15), no gene assigned.
- fa12coa + 1-anteisoheptadecanoyl-sn-glycerol 3-phosphate => CoA + 1,2-dianteisoheptadecanoyl-sn-glycerol 3-phosphate in the cytosol. anteisoheptadecanoyl-1-acylglycerol-3-phosphate O-acyltransferase (EC 2.3.1.51), no gene assigned.
- Glycerol-3-phosphate + fa1coa => CoA + 1-isotetradecanoyl-sn-glycerol 3-phosphate in the cytosol. isotetradecanoyl-glycerol-3-phosphate O-acyltransferase (EC 2.3.1.15), no gene assigned.
- fa1coa + 1-isotetradecanoyl-sn-glycerol 3-phosphate => CoA + 1,2-diisotetradecanoyl-sn-glycerol 3-phosphate in the cytosol. isotetradecanoyl-1-acylglycerol-3-phosphate O-acyltransferase (EC 2.3.1.51), no gene assigned.
- Glycerol-3-phosphate + fa3coa => CoA + 1-isopentadecanoyl-sn-glycerol 3-phosphate in the cytosol. isopentadecanoyl-glycerol-3-phosphate O-acyltransferase (EC 2.3.1.15), no gene assigned.
- fa3coa + 1-isopentadecanoyl-sn-glycerol 3-phosphate => CoA + 1,2-diisopentadecanoyl-sn-glycerol 3-phosphate in the cytosol. isopentadecanoyl-1-acylglycerol-3-phosphate O-acyltransferase (EC 2.3.1.51), no gene assigned.
- Glycerol-3-phosphate + fa4coa => CoA + 1-anteisopentadecanoyl-sn-glycerol 3-phosphate in the cytosol. anteisopentadecanoyl-glycerol-3-phosphate O-acyltransferase (EC 2.3.1.15), no gene assigned.
- fa4coa + 1-anteisopentadecanoyl-sn-glycerol 3-phosphate => CoA + 1,2-dianteisopentadecanoyl-sn-glycerol 3-phosphate in the cytosol. anteisopentadecanoyl-1-acylglycerol-3-phosphate O-acyltransferase (EC 2.3.1.51), no gene assigned.
- Glycerol-3-phosphate + fa6coa => CoA + 1-isohexadecanoyl-sn-glycerol 3-phosphate in the cytosol. isohexadecanoyl-glycerol-3-phosphate O-acyltransferase (EC 2.3.1.15), no gene assigned.
- fa6coa + 1-isohexadecanoyl-sn-glycerol 3-phosphate => CoA + 1,2-diisohexadecanoyl-sn-glycerol 3-phosphate in the cytosol. isohexadecanoyl-1-acylglycerol-3-phosphate O-acyltransferase (EC 2.3.1.51), no gene assigned.
- ATP + CoA + H+ + ocdca => PPi + AMP + strcoa in the cytosol. fatty-acid-CoA ligase (octadecanoate transport via vectoral Co-A coupling) (EC 6.2.1.3), no gene assigned.
- strcoa + 1-octadecanoyl-sn-glycerol 3-phosphate => CoA + 1,2-dioctadecanoyl-sn-glycerol 3-phosphate in the cytosol. stearoyl-1-acylglycerol-3-phosphate O-acyltransferase (EC 2.3.1.51), no gene assigned.
- ATP + CoA + H+ + hexadecenoate => PPi + AMP + Hexadecenoyl-CoA in the cytosol. fatty-acid-CoA ligase (hexadecenoate transport via vectoral Co-A coupling) (EC 6.2.1.3), no gene assigned.
- Myristoyl-CoA + 1-tetradecanoyl-sn-glycerol 3-phosphate => CoA + 1,2-ditetradecanoyl-sn-glycerol 3-phosphate in the cytosol. myristoyl-1-acylglycerol-3-phosphate O-acyltransferase (EC 2.3.1.51), no gene assigned.
- ATP + CoA + H+ + octadecenoate => PPi + AMP + Octadecenoyl-CoA in the cytosol. fatty-acid-CoA ligase (octadecenoate transport via vectoral Co-A coupling) (EC 6.2.1.3), no gene assigned.
- H2O + 1-tetradec-7-enoyl-sn-glycerol 3-phosphate => H+ + Glycerol-3-phosphate + tetradecenoate in the cytosol. Lysophospholipase L1 (2-acylglycerophosphotidate, n-C14:1) (periplasm) (EC 3.1.1.5), no gene assigned.
- ATP + CoA + H+ + tetradecenoate => PPi + AMP + Tetradecenoyl-CoA in the cytosol. fatty-acid-CoA ligase (tetradecenoate transport via vectoral Co-A coupling) (EC 6.2.1.3), no gene assigned.
- Dodecanoyl-ACP + 1-dodecanoyl-sn-glycerol 3-phosphate => ACP + 1,2-didodecanoyl-sn-glycerol 3-phosphate in the cytosol. 1-tetradecanoyl-sn-glycerol 3-phosphate O-acyltransferase (n-C12:0) (EC 2.3.1.51), no gene assigned.
- H2O + 1-dodecanoyl-sn-glycerol 3-phosphate => H+ + Glycerol-3-phosphate + ddca in the cytosol. Lysophospholipase L1 (2-acylglycerophosphotidate, n-C12:0) (periplasm) (EC 3.1.1.5), no gene assigned.
- ATP + CoA + H+ + ddca => PPi + AMP + Lauroyl-CoA in the cytosol. fatty-acid-CoA ligase (dodecanoate transport via vectoral Co-A coupling) (EC 6.2.1.3), no gene assigned.
- H2O + Glycerone-phosphate => Phosphate + H+ + Glycerone in the cytosol. Glycerone phosphate phosphohydrolase (alkaline optimum) (EC 3.1.3.1), no gene assigned.
- 2 S + Dethiobiotin => BIOT + H2S in the cytosol. Dethiobiotin:sulfur sulfurtransferase (EC 2.8.1.6), no gene assigned.
- ATP + H+ + BIOT + Apo-[acetyl-CoA carboxylase] => PPi + AMP + Holo-[acetyl-CoA carboxylase] in the cytosol. Biotin:apo-[acetyl-CoA:carbondioxide ligase (ADP-forming)] ligase (EC 6.3.4.15), no gene assigned.
- NADH + Dulcose => NAD + 3 H+ + Galactose in the cytosol. D-Galactose:NAD+ 1-oxidoreductase (EC 1.1.1.21), no gene assigned.
- NADPH + Dulcose => NADP + 3 H+ + Galactose in the cytosol. D-Galactose:NADP+ 1-oxidoreductase (EC 1.1.1.21), no gene assigned.
- H2O + sn-glycero-3-Phospho-1-inositol => Glycerol-3-phosphate + L-Inositol in the cytosol. sn-Glycero-3-phospho-1-inositol glycerophosphohydrolase (EC 3.1.4.44, 3.1.4.46), no gene assigned.
- 5-10-Methylenetetrahydrofolate + FADH2 <=> FAD + 5-Methyltetrahydrofolate in the cytosol. 5-Methyltetrahyfrofolate:(acceptor) oxidoreductase (EC 1.5.1.20, 1.7.99.5), no gene assigned.